Cysteine and methionine metabolism in Streptobacillus moniliformis DSM 12112
Subsystem of KBase model GCF_000024565.1, a genome-scale metabolic model of Streptobacillus moniliformis DSM 12112. It holds 6 reactions and 3 genes.
The model file names no subsystems; reactions are grouped by the subsystem or pathway that their identifiers have in BiGG, VMH, KEGG or MetaCyc, so a group may be only a fragment of its pathway.

- H2O + 5-Methylthioadenosine <=> Adenine + 5-Methylthio-D-ribose in the cytosol. Methylthioadenosine methylthioribohydrolase (EC 3.2.2.16, 3.2.2.9), encoded by SMON_RS04210. KEGG R01401.
- H2O + S-Adenosyl-homocysteine <=> Adenine + S-Ribosylhomocysteine in the cytosol. S-Adenosyl-L-homocysteine homocysteinylribohydrolase (EC 3.2.2.9), encoded by SMON_RS04210. KEGG R00194.
- NH3 + Pyruvate + H+ + H2S => H2O + L-Cysteine in the cytosol. L-Cysteine hydrogen-sulfide-lyase (deaminating; pyruvate-forming) (EC 4.1.99.1, 4.4.1.1, 4.4.1.28), no gene assigned. KEGG R00782.
- Homocysteine + 5-Methyltetrahydrofolate => L-Methionine + Tetrahydrofolate in the cytosol. 5-Methyltetrahydrofolate:L-homocysteine S-methyltransferase (EC 2.1.1.13), no gene assigned. KEGG R00946.
- H2O + ATP + L-Methionine => Phosphate + PPi + S-Adenosyl-L-methionine + H+ in the cytosol. ATP:L-methionine S-adenosyltransferase (EC 2.5.1.6), encoded by metK. KEGG R00177.
- H2O + L-Methionine + trdox <=> L-Methionine S-oxide + trdrd in the cytosol. L-methionine:oxidized-thioredoxin S-oxidoreductase (EC 1.8.4.13, 1.8.4.14), encoded by msrB. KEGG R02025.